modelKMX_Amylase (edkerk/pcSecYeastSpecies): Reactions with no subsystem (part 99 of 106)
Organism: an organism or community that the file does not name
17128 reactions and 738 genes.

16776. KLMA_70092 folding into c
   KLMA 70092 peptide -> KLMA 70092 folding  (cytoplasm)

16777. KLMA_70092 Misfolding
   KLMA 70092 folding -> KLMA 70092 misfolding  (cytoplasm)

16778. KLMA_70092 Misfolding
   KLMA 70092 misfolding -> KLMA 70092 subunit  (cytoplasm)

16779. r_KLMA_70092_subunit_degradation
   312 ATP + 312 H2O + KLMA 70092 subunit -> 312 H+ + 312 ADP + 312 phosphate + 19 L-glycine + 16 L-serine + 16 L-glutamate + 7 L-glutamine + 17 L-aspartate + 19 L-alanine + 15 L-asparagine + 12 L-arginine + 11 L-threonine + 2 L-cysteine + L-tryptophan + 4 L-methionine + 16 L-leucine + 14 L-valine + 15 L-isoleucine + 17 L-lysine + 7 L-proline + 7 L-histidine + 12 L-phenylalanine + 14 L-tyrosine  (cytoplasm)

16780. KLMA_70149 folding into c
   KLMA 70149 peptide -> KLMA 70149 folding  (cytoplasm)

16781. KLMA_70149 Misfolding
   KLMA 70149 folding -> KLMA 70149 misfolding  (cytoplasm)

16782. KLMA_70149 Misfolding
   KLMA 70149 misfolding -> KLMA 70149 subunit  (cytoplasm)

16783. r_KLMA_70149_subunit_degradation
   169 ATP + 169 H2O + KLMA 70149 subunit -> 169 H+ + 169 ADP + 169 phosphate + 7 L-glycine + 10 L-serine + 5 L-glutamate + L-glutamine + 4 L-aspartate + 11 L-alanine + 8 L-asparagine + 11 L-arginine + 6 L-threonine + L-tryptophan + 4 L-methionine + 8 L-leucine + 11 L-valine + 8 L-isoleucine + 19 L-lysine + 4 L-proline + 7 L-histidine + 4 L-phenylalanine + 2 L-tyrosine  (cytoplasm)

16784. KLMA_70155 folding into c
   KLMA 70155 peptide -> KLMA 70155 folding  (cytoplasm)

16785. KLMA_70155 Misfolding
   KLMA 70155 folding -> KLMA 70155 misfolding  (cytoplasm)

16786. KLMA_70155 Misfolding
   KLMA 70155 misfolding -> KLMA 70155 subunit  (cytoplasm)

16787. r_KLMA_70155_subunit_degradation
   178 ATP + 178 H2O + KLMA 70155 subunit -> 178 H+ + 178 ADP + 178 phosphate + 17 L-glycine + 10 L-serine + 4 L-glutamate + 2 L-glutamine + 5 L-aspartate + 15 L-alanine + 8 L-asparagine + 9 L-arginine + 4 L-threonine + 2 L-cysteine + 2 L-tryptophan + 8 L-methionine + 9 L-leucine + 13 L-valine + 6 L-isoleucine + 12 L-lysine + 7 L-proline + 2 L-phenylalanine + 3 L-tyrosine  (cytoplasm)

16788. KLMA_70190 folding into c
   KLMA 70190 peptide -> KLMA 70190 folding  (cytoplasm)

16789. KLMA_70190 Misfolding
   KLMA 70190 folding -> KLMA 70190 misfolding  (cytoplasm)

16790. KLMA_70190 Misfolding
   KLMA 70190 misfolding -> KLMA 70190 subunit  (cytoplasm)

16791. r_KLMA_70190_subunit_degradation
   162 ATP + 162 H2O + KLMA 70190 subunit -> 162 H+ + 162 ADP + 162 phosphate + 7 L-glycine + 8 L-serine + 5 L-glutamate + 6 L-glutamine + 3 L-aspartate + 13 L-alanine + 4 L-asparagine + 13 L-arginine + 8 L-threonine + L-cysteine + 2 L-methionine + 5 L-leucine + 13 L-valine + 5 L-isoleucine + 22 L-lysine + 5 L-proline + L-histidine + 2 L-phenylalanine + 3 L-tyrosine  (cytoplasm)

16792. KLMA_70234 folding into c
   KLMA 70234 peptide -> KLMA 70234 folding  (cytoplasm)

16793. KLMA_70234 Misfolding
   KLMA 70234 folding -> KLMA 70234 misfolding  (cytoplasm)

16794. KLMA_70234 Misfolding
   KLMA 70234 misfolding -> KLMA 70234 subunit  (cytoplasm)

16795. r_KLMA_70234_subunit_degradation
   573 ATP + 573 H2O + KLMA 70234 subunit -> 573 H+ + 573 ADP + 573 phosphate + 10 L-glycine + 30 L-serine + 42 L-glutamate + 20 L-glutamine + 28 L-aspartate + 23 L-alanine + 21 L-asparagine + 16 L-arginine + 18 L-threonine + L-cysteine + 5 L-tryptophan + 8 L-methionine + 59 L-leucine + 29 L-valine + 39 L-isoleucine + 47 L-lysine + 8 L-proline + 10 L-histidine + 9 L-phenylalanine + 19 L-tyrosine  (cytoplasm)

16796. KLMA_70297 folding into c
   KLMA 70297 peptide -> KLMA 70297 folding  (cytoplasm)

16797. KLMA_70297 Misfolding
   KLMA 70297 folding -> KLMA 70297 misfolding  (cytoplasm)

16798. KLMA_70297 Misfolding
   KLMA 70297 misfolding -> KLMA 70297 subunit  (cytoplasm)

16799. r_KLMA_70297_subunit_degradation
   188 ATP + 188 H2O + KLMA 70297 subunit -> 188 H+ + 188 ADP + 188 phosphate + 16 L-glycine + 10 L-serine + 7 L-glutamate + 2 L-glutamine + 4 L-aspartate + 9 L-alanine + 8 L-asparagine + 12 L-arginine + 4 L-threonine + 2 L-cysteine + 2 L-tryptophan + 2 L-methionine + 12 L-leucine + 13 L-valine + 6 L-isoleucine + 22 L-lysine + 6 L-proline + 2 L-histidine + 6 L-phenylalanine + L-tyrosine  (cytoplasm)

16800. KLMA_70315 folding into c
   KLMA 70315 peptide -> KLMA 70315 folding  (cytoplasm)

16801. KLMA_70315 Misfolding
   KLMA 70315 folding -> KLMA 70315 misfolding  (cytoplasm)

16802. KLMA_70315 Misfolding
   KLMA 70315 misfolding -> KLMA 70315 subunit  (cytoplasm)

16803. r_KLMA_70315_subunit_degradation
   253 ATP + 253 H2O + KLMA 70315 subunit -> 253 H+ + 253 ADP + 253 phosphate + 12 L-glycine + 12 L-serine + 11 L-glutamate + 9 L-glutamine + 15 L-aspartate + 13 L-alanine + 3 L-asparagine + 11 L-arginine + 10 L-threonine + L-cysteine + 5 L-methionine + 24 L-leucine + 16 L-valine + 11 L-isoleucine + 15 L-lysine + 6 L-proline + 3 L-histidine + 8 L-phenylalanine + 11 L-tyrosine  (cytoplasm)

16804. KLMA_70322 folding into c
   KLMA 70322 peptide -> KLMA 70322 folding  (cytoplasm)

16805. KLMA_70322 Misfolding
   KLMA 70322 folding -> KLMA 70322 misfolding  (cytoplasm)

16806. KLMA_70322 Misfolding
   KLMA 70322 misfolding -> KLMA 70322 subunit  (cytoplasm)

16807. r_KLMA_70322_subunit_degradation
   330 ATP + 330 H2O + KLMA 70322 subunit -> 330 H+ + 330 ADP + 330 phosphate + 15 L-glycine + 19 L-serine + 21 L-glutamate + 16 L-glutamine + 15 L-aspartate + 15 L-alanine + 8 L-asparagine + 16 L-arginine + 15 L-threonine + 5 L-cysteine + L-tryptophan + 2 L-methionine + 20 L-leucine + 23 L-valine + 16 L-isoleucine + 19 L-lysine + 11 L-proline + 3 L-histidine + 6 L-phenylalanine + 9 L-tyrosine  (cytoplasm)

16808. KLMA_70358 folding into c
   KLMA 70358 peptide -> KLMA 70358 folding  (cytoplasm)

16809. KLMA_70358 Misfolding
   KLMA 70358 folding -> KLMA 70358 misfolding  (cytoplasm)

16810. KLMA_70358 Misfolding
   KLMA 70358 misfolding -> KLMA 70358 subunit  (cytoplasm)

16811. r_KLMA_70358_subunit_degradation
   250 ATP + 250 H2O + KLMA 70358 subunit -> 250 H+ + 250 ADP + 250 phosphate + 9 L-glycine + 9 L-serine + 13 L-glutamate + 6 L-glutamine + 6 L-aspartate + 27 L-alanine + 7 L-asparagine + 30 L-arginine + 6 L-threonine + 2 L-tryptophan + 5 L-methionine + 15 L-leucine + 11 L-valine + 9 L-isoleucine + 24 L-lysine + 4 L-proline + 6 L-histidine + L-phenylalanine + 4 L-tyrosine  (cytoplasm)

16812. KLMA_70365 folding into c
   KLMA 70365 peptide -> KLMA 70365 folding  (cytoplasm)

16813. KLMA_70365 Misfolding
   KLMA 70365 folding -> KLMA 70365 misfolding  (cytoplasm)

16814. KLMA_70365 Misfolding
   KLMA 70365 misfolding -> KLMA 70365 subunit  (cytoplasm)

16815. r_KLMA_70365_subunit_degradation
   192 ATP + 192 H2O + KLMA 70365 subunit -> 192 H+ + 192 ADP + 192 phosphate + 7 L-glycine + 13 L-serine + 4 L-glutamate + 2 L-glutamine + 12 L-aspartate + 10 L-alanine + 6 L-asparagine + 3 L-arginine + 10 L-threonine + 3 L-cysteine + 3 L-tryptophan + 3 L-methionine + 13 L-leucine + 5 L-valine + 12 L-isoleucine + 12 L-lysine + 15 L-proline + 4 L-histidine + 5 L-phenylalanine + 7 L-tyrosine  (cytoplasm)

16816. KLMA_70419 folding into c
   KLMA 70419 peptide -> KLMA 70419 folding  (cytoplasm)

16817. KLMA_70419 Misfolding
   KLMA 70419 folding -> KLMA 70419 misfolding  (cytoplasm)

16818. KLMA_70419 Misfolding
   KLMA 70419 misfolding -> KLMA 70419 subunit  (cytoplasm)

16819. r_KLMA_70419_subunit_degradation
   642 ATP + 642 H2O + KLMA 70419 subunit -> 642 H+ + 642 ADP + 642 phosphate + 23 L-glycine + 35 L-serine + 59 L-glutamate + 19 L-glutamine + 54 L-aspartate + 43 L-alanine + 19 L-asparagine + 21 L-arginine + 13 L-threonine + 2 L-tryptophan + 12 L-methionine + 34 L-leucine + 28 L-valine + 18 L-isoleucine + 52 L-lysine + 22 L-proline + 8 L-histidine + 19 L-phenylalanine + 14 L-tyrosine  (cytoplasm)

16820. KLMA_70422 folding into c
   KLMA 70422 peptide -> KLMA 70422 folding  (cytoplasm)

16821. KLMA_70422 Misfolding
   KLMA 70422 folding -> KLMA 70422 misfolding  (cytoplasm)

16822. KLMA_70422 Misfolding
   KLMA 70422 misfolding -> KLMA 70422 subunit  (cytoplasm)

16823. r_KLMA_70422_subunit_degradation
   612 ATP + 612 H2O + KLMA 70422 subunit -> 612 H+ + 612 ADP + 612 phosphate + 36 L-glycine + 30 L-serine + 44 L-glutamate + 13 L-glutamine + 30 L-aspartate + 38 L-alanine + 14 L-asparagine + 32 L-arginine + 24 L-threonine + 6 L-cysteine + 3 L-tryptophan + 12 L-methionine + 34 L-leucine + 33 L-valine + 29 L-isoleucine + 38 L-lysine + 29 L-proline + 2 L-histidine + 14 L-phenylalanine + 11 L-tyrosine  (cytoplasm)

16824. KLMA_70440 folding into c
   KLMA 70440 peptide -> KLMA 70440 folding  (cytoplasm)

16825. KLMA_70440 Misfolding
   KLMA 70440 folding -> KLMA 70440 misfolding  (cytoplasm)

16826. KLMA_70440 Misfolding
   KLMA 70440 misfolding -> KLMA 70440 subunit  (cytoplasm)

16827. r_KLMA_70440_subunit_degradation
   404 ATP + 404 H2O + KLMA 70440 subunit -> 404 H+ + 404 ADP + 404 phosphate + 19 L-glycine + 19 L-serine + 24 L-glutamate + 18 L-glutamine + 17 L-aspartate + 18 L-alanine + 16 L-asparagine + 15 L-arginine + 15 L-threonine + L-cysteine + 3 L-tryptophan + 22 L-methionine + 26 L-leucine + 30 L-valine + 14 L-isoleucine + 21 L-lysine + 9 L-proline + 10 L-histidine + 8 L-phenylalanine + 7 L-tyrosine  (cytoplasm)

16828. KLMA_80081 folding into c
   KLMA 80081 peptide -> KLMA 80081 folding  (cytoplasm)

16829. KLMA_80081 Misfolding
   KLMA 80081 folding -> KLMA 80081 misfolding  (cytoplasm)

16830. KLMA_80081 Misfolding
   KLMA 80081 misfolding -> KLMA 80081 subunit  (cytoplasm)

16831. r_KLMA_80081_subunit_degradation
   262 ATP + 262 H2O + KLMA 80081 subunit -> 262 H+ + 262 ADP + 262 phosphate + 5 L-glycine + 10 L-serine + 27 L-glutamate + 7 L-glutamine + 9 L-aspartate + 18 L-alanine + 9 L-asparagine + 26 L-arginine + 5 L-threonine + 4 L-cysteine + L-tryptophan + 10 L-methionine + 13 L-leucine + 8 L-valine + 6 L-isoleucine + 23 L-lysine + 5 L-proline + 3 L-histidine + 10 L-phenylalanine + 4 L-tyrosine  (cytoplasm)

16832. KLMA_80096 folding into c
   KLMA 80096 peptide -> KLMA 80096 folding  (cytoplasm)

16833. KLMA_80096 Misfolding
   KLMA 80096 folding -> KLMA 80096 misfolding  (cytoplasm)

16834. KLMA_80096 Misfolding
   KLMA 80096 misfolding -> KLMA 80096 subunit  (cytoplasm)

16835. r_KLMA_80096_subunit_degradation
   248 ATP + 248 H2O + KLMA 80096 subunit -> 248 H+ + 248 ADP + 248 phosphate + 12 L-glycine + 9 L-serine + 12 L-glutamate + 8 L-glutamine + 10 L-aspartate + 6 L-alanine + 12 L-asparagine + 11 L-arginine + 13 L-threonine + L-cysteine + 2 L-methionine + 10 L-leucine + 27 L-valine + 18 L-isoleucine + 21 L-lysine + 4 L-proline + 4 L-histidine + 6 L-phenylalanine + 6 L-tyrosine  (cytoplasm)

16836. KLMA_80222 folding into c
   KLMA 80222 peptide -> KLMA 80222 folding  (cytoplasm)

16837. KLMA_80222 Misfolding
   KLMA 80222 folding -> KLMA 80222 misfolding  (cytoplasm)

16838. KLMA_80222 Misfolding
   KLMA 80222 misfolding -> KLMA 80222 subunit  (cytoplasm)

16839. r_KLMA_80222_subunit_degradation
   244 ATP + 244 H2O + KLMA 80222 subunit -> 244 H+ + 244 ADP + 244 phosphate + 6 L-glycine + 11 L-serine + 13 L-glutamate + 13 L-glutamine + 8 L-aspartate + 14 L-alanine + 6 L-asparagine + 13 L-arginine + 8 L-threonine + 2 L-methionine + 21 L-leucine + 14 L-valine + 15 L-isoleucine + 20 L-lysine + 9 L-proline + 5 L-histidine + 8 L-phenylalanine + 3 L-tyrosine  (cytoplasm)

16840. KLMA_80354 folding into c
   KLMA 80354 peptide -> KLMA 80354 folding  (cytoplasm)

16841. KLMA_80354 Misfolding
   KLMA 80354 folding -> KLMA 80354 misfolding  (cytoplasm)

16842. KLMA_80354 Misfolding
   KLMA 80354 misfolding -> KLMA 80354 subunit  (cytoplasm)

16843. r_KLMA_80354_subunit_degradation
   266 ATP + 266 H2O + KLMA 80354 subunit -> 266 H+ + 266 ADP + 266 phosphate + 19 L-glycine + 16 L-serine + 12 L-glutamate + 5 L-glutamine + 14 L-aspartate + 14 L-alanine + 7 L-asparagine + 7 L-arginine + 11 L-threonine + 4 L-cysteine + L-tryptophan + 4 L-methionine + 21 L-leucine + 15 L-valine + 13 L-isoleucine + 14 L-lysine + 7 L-proline + 2 L-histidine + 12 L-phenylalanine + 8 L-tyrosine  (cytoplasm)

16844. KLMA_80365 folding into c
   KLMA 80365 peptide -> KLMA 80365 folding  (cytoplasm)

16845. KLMA_80365 Misfolding
   KLMA 80365 folding -> KLMA 80365 misfolding  (cytoplasm)

16846. KLMA_80365 Misfolding
   KLMA 80365 misfolding -> KLMA 80365 subunit  (cytoplasm)

16847. r_KLMA_80365_subunit_degradation
   275 ATP + 275 H2O + KLMA 80365 subunit -> 275 H+ + 275 ADP + 275 phosphate + 17 L-glycine + 13 L-serine + 15 L-glutamate + 7 L-glutamine + 3 L-aspartate + 27 L-alanine + 11 L-asparagine + 23 L-arginine + 18 L-threonine + L-cysteine + 3 L-tryptophan + 3 L-methionine + 10 L-leucine + 8 L-valine + 10 L-isoleucine + 23 L-lysine + 3 L-proline + 5 L-histidine + 7 L-phenylalanine + 6 L-tyrosine  (cytoplasm)

16848. KLMA_80401 folding into c
   KLMA 80401 peptide -> KLMA 80401 folding  (cytoplasm)

16849. KLMA_80401 Misfolding
   KLMA 80401 folding -> KLMA 80401 misfolding  (cytoplasm)

16850. KLMA_80401 Misfolding
   KLMA 80401 misfolding -> KLMA 80401 subunit  (cytoplasm)

16851. r_KLMA_80401_subunit_degradation
   561 ATP + 561 H2O + KLMA 80401 subunit -> 561 H+ + 561 ADP + 561 phosphate + 24 L-glycine + 26 L-serine + 34 L-glutamate + 23 L-glutamine + 37 L-aspartate + 38 L-alanine + 21 L-asparagine + 21 L-arginine + 21 L-threonine + L-cysteine + L-tryptophan + 14 L-methionine + 47 L-leucine + 29 L-valine + 23 L-isoleucine + 34 L-lysine + 15 L-proline + 3 L-histidine + 15 L-phenylalanine + 6 L-tyrosine  (cytoplasm)

16852. KLMA_80413 folding into c
   KLMA 80413 peptide -> KLMA 80413 folding  (cytoplasm)

16853. KLMA_80413 Misfolding
   KLMA 80413 folding -> KLMA 80413 misfolding  (cytoplasm)

16854. KLMA_80413 Misfolding
   KLMA 80413 misfolding -> KLMA 80413 subunit  (cytoplasm)

16855. r_KLMA_80413_subunit_degradation
   331 ATP + 331 H2O + KLMA 80413 subunit -> 331 H+ + 331 ADP + 331 phosphate + 11 L-glycine + 14 L-serine + 19 L-glutamate + 10 L-glutamine + 4 L-aspartate + 35 L-alanine + 11 L-asparagine + 12 L-arginine + 13 L-threonine + L-cysteine + 2 L-tryptophan + 4 L-methionine + 23 L-leucine + 18 L-valine + 13 L-isoleucine + 37 L-lysine + 15 L-proline + 2 L-histidine + 4 L-phenylalanine + 8 L-tyrosine  (cytoplasm)

16856. r_KLMA_10022_peptide_translation
   641 ATP + 1282 H2O + 641 GTP + 24 Val-tRNA(Val) + 18 Ile-tRNA(Ile) + 25 Leu-tRNA(Leu) + 4 Trp-tRNA(Trp) + 8 Met-tRNA(Met) + 4 Cys-tRNA(Cys) + 7 His-tRNA(His) + 9 Tyr-tRNA(Tyr) + 18 Ala-tRNA(Ala) + 12 Asn-tRNA(Asn) + 9 Gln-tRNA(Gln) + 9 Gly-tRNA(Gly) + 45 Lys-tRNA(Lys) + 12 Phe-tRNA(Phe) + 18 Pro-tRNA(Pro) + 15 Ser-tRNA(Ser) + 13 Thr-tRNA(Thr) + 17 Asp-tRNA(Asp) + 22 s_0428 + 31 s_0748 -> 1282 H+ + 641 ADP + 1282 phosphate + 641 GDP + 24 tRNA(Val), cytoplasmic + 18 tRNA(Ile), cytoplasmic + 25 tRNA(Leu), cytoplasmic + 4 tRNA(Trp), cytoplasmic + 8 tRNA(Met), cytoplasmic + 4 tRNA(Cys), cytoplasmic + 7 tRNA(His), cytoplasmic + 9 tRNA(Tyr), cytoplasmic + 18 tRNA(Ala), cytoplasmic + 12 tRNA(Asn), cytoplasmic + 9 tRNA(Gln), cytoplasmic + 9 tRNA(Gly), cytoplasmic + 45 tRNA(Lys), cytoplasmic + 12 tRNA(Phe), cytoplasmic + 18 tRNA(Pro), cytoplasmic + 15 tRNA(Ser), cytoplasmic + 13 tRNA(Thr), cytoplasmic + 17 tRNA(Asp), cytoplasmic + 22 s_1583 + 31 s_1591 + KLMA 10022 peptide  (cytoplasm)

16857. r_KLMA_10031_peptide_translation
   1673 ATP + 3346 H2O + 1673 GTP + 43 Val-tRNA(Val) + 45 Ile-tRNA(Ile) + 71 Leu-tRNA(Leu) + 8 Trp-tRNA(Trp) + 17 Met-tRNA(Met) + 6 Cys-tRNA(Cys) + 14 His-tRNA(His) + 16 Tyr-tRNA(Tyr) + 60 Ala-tRNA(Ala) + 37 Asn-tRNA(Asn) + 29 Gln-tRNA(Gln) + 41 Gly-tRNA(Gly) + 117 Lys-tRNA(Lys) + 27 Phe-tRNA(Phe) + 29 Pro-tRNA(Pro) + 45 Ser-tRNA(Ser) + 31 Thr-tRNA(Thr) + 65 Asp-tRNA(Asp) + 41 s_0428 + 94 s_0748 -> 3346 H+ + 1673 ADP + 3346 phosphate + 1673 GDP + 43 tRNA(Val), cytoplasmic + 45 tRNA(Ile), cytoplasmic + 71 tRNA(Leu), cytoplasmic + 8 tRNA(Trp), cytoplasmic + 17 tRNA(Met), cytoplasmic + 6 tRNA(Cys), cytoplasmic + 14 tRNA(His), cytoplasmic + 16 tRNA(Tyr), cytoplasmic + 60 tRNA(Ala), cytoplasmic + 37 tRNA(Asn), cytoplasmic + 29 tRNA(Gln), cytoplasmic + 41 tRNA(Gly), cytoplasmic + 117 tRNA(Lys), cytoplasmic + 27 tRNA(Phe), cytoplasmic + 29 tRNA(Pro), cytoplasmic + 45 tRNA(Ser), cytoplasmic + 31 tRNA(Thr), cytoplasmic + 65 tRNA(Asp), cytoplasmic + 41 s_1583 + 94 s_1591 + KLMA 10031 peptide  (cytoplasm)

16858. r_KLMA_10063_peptide_translation
   653 ATP + 1306 H2O + 653 GTP + 24 Val-tRNA(Val) + 12 Ile-tRNA(Ile) + 32 Leu-tRNA(Leu) + 2 Trp-tRNA(Trp) + 12 Met-tRNA(Met) + 4 Cys-tRNA(Cys) + 11 His-tRNA(His) + 9 Tyr-tRNA(Tyr) + 9 Ala-tRNA(Ala) + 18 Asn-tRNA(Asn) + 19 Gln-tRNA(Gln) + 7 Gly-tRNA(Gly) + 36 Lys-tRNA(Lys) + 19 Phe-tRNA(Phe) + 15 Pro-tRNA(Pro) + 24 Ser-tRNA(Ser) + 11 Thr-tRNA(Thr) + 14 Asp-tRNA(Asp) + 18 s_0428 + 30 s_0748 -> 1306 H+ + 653 ADP + 1306 phosphate + 653 GDP + 24 tRNA(Val), cytoplasmic + 12 tRNA(Ile), cytoplasmic + 32 tRNA(Leu), cytoplasmic + 2 tRNA(Trp), cytoplasmic + 12 tRNA(Met), cytoplasmic + 4 tRNA(Cys), cytoplasmic + 11 tRNA(His), cytoplasmic + 9 tRNA(Tyr), cytoplasmic + 9 tRNA(Ala), cytoplasmic + 18 tRNA(Asn), cytoplasmic + 19 tRNA(Gln), cytoplasmic + 7 tRNA(Gly), cytoplasmic + 36 tRNA(Lys), cytoplasmic + 19 tRNA(Phe), cytoplasmic + 15 tRNA(Pro), cytoplasmic + 24 tRNA(Ser), cytoplasmic + 11 tRNA(Thr), cytoplasmic + 14 tRNA(Asp), cytoplasmic + 18 s_1583 + 30 s_1591 + KLMA 10063 peptide  (cytoplasm)

16859. r_KLMA_10083_peptide_translation
   193 ATP + 386 H2O + 193 GTP + 2 Val-tRNA(Val) + Ile-tRNA(Ile) + 4 Leu-tRNA(Leu) + 2 Trp-tRNA(Trp) + 4 Met-tRNA(Met) + 4 Cys-tRNA(Cys) + 4 His-tRNA(His) + 4 Tyr-tRNA(Tyr) + 8 Ala-tRNA(Ala) + 3 Asn-tRNA(Asn) + 3 Gln-tRNA(Gln) + 7 Gly-tRNA(Gly) + 11 Lys-tRNA(Lys) + 5 Phe-tRNA(Phe) + 2 Pro-tRNA(Pro) + 11 Ser-tRNA(Ser) + 8 Thr-tRNA(Thr) + 12 s_0428 + s_0748 -> 386 H+ + 193 ADP + 386 phosphate + 193 GDP + 2 tRNA(Val), cytoplasmic + tRNA(Ile), cytoplasmic + 4 tRNA(Leu), cytoplasmic + 2 tRNA(Trp), cytoplasmic + 4 tRNA(Met), cytoplasmic + 4 tRNA(Cys), cytoplasmic + 4 tRNA(His), cytoplasmic + 4 tRNA(Tyr), cytoplasmic + 8 tRNA(Ala), cytoplasmic + 3 tRNA(Asn), cytoplasmic + 3 tRNA(Gln), cytoplasmic + 7 tRNA(Gly), cytoplasmic + 11 tRNA(Lys), cytoplasmic + 5 tRNA(Phe), cytoplasmic + 2 tRNA(Pro), cytoplasmic + 11 tRNA(Ser), cytoplasmic + 8 tRNA(Thr), cytoplasmic + 12 s_1583 + s_1591 + KLMA 10083 peptide  (cytoplasm)

16860. r_KLMA_10085_peptide_translation
   507 ATP + 1014 H2O + 507 GTP + 24 Val-tRNA(Val) + 14 Ile-tRNA(Ile) + 29 Leu-tRNA(Leu) + Trp-tRNA(Trp) + 6 Met-tRNA(Met) + 7 Cys-tRNA(Cys) + 5 His-tRNA(His) + 5 Tyr-tRNA(Tyr) + 12 Ala-tRNA(Ala) + 9 Asn-tRNA(Asn) + 8 Gln-tRNA(Gln) + 13 Gly-tRNA(Gly) + 24 Lys-tRNA(Lys) + 7 Phe-tRNA(Phe) + 13 Pro-tRNA(Pro) + 22 Ser-tRNA(Ser) + 11 Thr-tRNA(Thr) + 18 Asp-tRNA(Asp) + 12 s_0428 + 13 s_0748 -> 1014 H+ + 507 ADP + 1014 phosphate + 507 GDP + 24 tRNA(Val), cytoplasmic + 14 tRNA(Ile), cytoplasmic + 29 tRNA(Leu), cytoplasmic + tRNA(Trp), cytoplasmic + 6 tRNA(Met), cytoplasmic + 7 tRNA(Cys), cytoplasmic + 5 tRNA(His), cytoplasmic + 5 tRNA(Tyr), cytoplasmic + 12 tRNA(Ala), cytoplasmic + 9 tRNA(Asn), cytoplasmic + 8 tRNA(Gln), cytoplasmic + 13 tRNA(Gly), cytoplasmic + 24 tRNA(Lys), cytoplasmic + 7 tRNA(Phe), cytoplasmic + 13 tRNA(Pro), cytoplasmic + 22 tRNA(Ser), cytoplasmic + 11 tRNA(Thr), cytoplasmic + 18 tRNA(Asp), cytoplasmic + 12 s_1583 + 13 s_1591 + KLMA 10085 peptide  (cytoplasm)

16861. r_KLMA_10199_peptide_translation
   657 ATP + 1314 H2O + 657 GTP + 26 Val-tRNA(Val) + 19 Ile-tRNA(Ile) + 17 Leu-tRNA(Leu) + Trp-tRNA(Trp) + 8 Met-tRNA(Met) + 2 Cys-tRNA(Cys) + 7 His-tRNA(His) + 7 Tyr-tRNA(Tyr) + 29 Ala-tRNA(Ala) + 5 Asn-tRNA(Asn) + 7 Gln-tRNA(Gln) + 64 Gly-tRNA(Gly) + 18 Lys-tRNA(Lys) + 11 Phe-tRNA(Phe) + 15 Pro-tRNA(Pro) + 21 Ser-tRNA(Ser) + 6 Thr-tRNA(Thr) + 11 Asp-tRNA(Asp) + 33 s_0428 + 21 s_0748 -> 1314 H+ + 657 ADP + 1314 phosphate + 657 GDP + 26 tRNA(Val), cytoplasmic + 19 tRNA(Ile), cytoplasmic + 17 tRNA(Leu), cytoplasmic + tRNA(Trp), cytoplasmic + 8 tRNA(Met), cytoplasmic + 2 tRNA(Cys), cytoplasmic + 7 tRNA(His), cytoplasmic + 7 tRNA(Tyr), cytoplasmic + 29 tRNA(Ala), cytoplasmic + 5 tRNA(Asn), cytoplasmic + 7 tRNA(Gln), cytoplasmic + 64 tRNA(Gly), cytoplasmic + 18 tRNA(Lys), cytoplasmic + 11 tRNA(Phe), cytoplasmic + 15 tRNA(Pro), cytoplasmic + 21 tRNA(Ser), cytoplasmic + 6 tRNA(Thr), cytoplasmic + 11 tRNA(Asp), cytoplasmic + 33 s_1583 + 21 s_1591 + KLMA 10199 peptide  (cytoplasm)

16862. r_KLMA_10209_peptide_translation
   1187 ATP + 2374 H2O + 1187 GTP + 36 Val-tRNA(Val) + 42 Ile-tRNA(Ile) + 69 Leu-tRNA(Leu) + 5 Met-tRNA(Met) + 6 Cys-tRNA(Cys) + 12 His-tRNA(His) + 16 Tyr-tRNA(Tyr) + 29 Ala-tRNA(Ala) + 25 Asn-tRNA(Asn) + 32 Gln-tRNA(Gln) + 29 Gly-tRNA(Gly) + 65 Lys-tRNA(Lys) + 26 Phe-tRNA(Phe) + 19 Pro-tRNA(Pro) + 40 Ser-tRNA(Ser) + 28 Thr-tRNA(Thr) + 38 Asp-tRNA(Asp) + 29 s_0428 + 47 s_0748 -> 2374 H+ + 1187 ADP + 2374 phosphate + 1187 GDP + 36 tRNA(Val), cytoplasmic + 42 tRNA(Ile), cytoplasmic + 69 tRNA(Leu), cytoplasmic + 5 tRNA(Met), cytoplasmic + 6 tRNA(Cys), cytoplasmic + 12 tRNA(His), cytoplasmic + 16 tRNA(Tyr), cytoplasmic + 29 tRNA(Ala), cytoplasmic + 25 tRNA(Asn), cytoplasmic + 32 tRNA(Gln), cytoplasmic + 29 tRNA(Gly), cytoplasmic + 65 tRNA(Lys), cytoplasmic + 26 tRNA(Phe), cytoplasmic + 19 tRNA(Pro), cytoplasmic + 40 tRNA(Ser), cytoplasmic + 28 tRNA(Thr), cytoplasmic + 38 tRNA(Asp), cytoplasmic + 29 s_1583 + 47 s_1591 + KLMA 10209 peptide  (cytoplasm)

16863. r_KLMA_10262_peptide_translation
   733 ATP + 1466 H2O + 733 GTP + 28 Val-tRNA(Val) + 35 Ile-tRNA(Ile) + 30 Leu-tRNA(Leu) + 5 Trp-tRNA(Trp) + 11 Met-tRNA(Met) + 3 Cys-tRNA(Cys) + 5 His-tRNA(His) + 9 Tyr-tRNA(Tyr) + 19 Ala-tRNA(Ala) + 14 Asn-tRNA(Asn) + 7 Gln-tRNA(Gln) + 37 Gly-tRNA(Gly) + 24 Lys-tRNA(Lys) + 13 Phe-tRNA(Phe) + 14 Pro-tRNA(Pro) + 30 Ser-tRNA(Ser) + 22 Thr-tRNA(Thr) + 20 Asp-tRNA(Asp) + 21 s_0428 + 19 s_0748 -> 1466 H+ + 733 ADP + 1466 phosphate + 733 GDP + 28 tRNA(Val), cytoplasmic + 35 tRNA(Ile), cytoplasmic + 30 tRNA(Leu), cytoplasmic + 5 tRNA(Trp), cytoplasmic + 11 tRNA(Met), cytoplasmic + 3 tRNA(Cys), cytoplasmic + 5 tRNA(His), cytoplasmic + 9 tRNA(Tyr), cytoplasmic + 19 tRNA(Ala), cytoplasmic + 14 tRNA(Asn), cytoplasmic + 7 tRNA(Gln), cytoplasmic + 37 tRNA(Gly), cytoplasmic + 24 tRNA(Lys), cytoplasmic + 13 tRNA(Phe), cytoplasmic + 14 tRNA(Pro), cytoplasmic + 30 tRNA(Ser), cytoplasmic + 22 tRNA(Thr), cytoplasmic + 20 tRNA(Asp), cytoplasmic + 21 s_1583 + 19 s_1591 + KLMA 10262 peptide  (cytoplasm)

16864. r_KLMA_10275_peptide_translation
   1057 ATP + 2114 H2O + 1057 GTP + 23 Val-tRNA(Val) + 31 Ile-tRNA(Ile) + 43 Leu-tRNA(Leu) + 7 Trp-tRNA(Trp) + 17 Met-tRNA(Met) + 8 Cys-tRNA(Cys) + 15 His-tRNA(His) + 17 Tyr-tRNA(Tyr) + 24 Ala-tRNA(Ala) + 33 Asn-tRNA(Asn) + 18 Gln-tRNA(Gln) + 29 Gly-tRNA(Gly) + 44 Lys-tRNA(Lys) + 26 Phe-tRNA(Phe) + 30 Pro-tRNA(Pro) + 38 Ser-tRNA(Ser) + 29 Thr-tRNA(Thr) + 33 Asp-tRNA(Asp) + 22 s_0428 + 41 s_0748 -> 2114 H+ + 1057 ADP + 2114 phosphate + 1057 GDP + 23 tRNA(Val), cytoplasmic + 31 tRNA(Ile), cytoplasmic + 43 tRNA(Leu), cytoplasmic + 7 tRNA(Trp), cytoplasmic + 17 tRNA(Met), cytoplasmic + 8 tRNA(Cys), cytoplasmic + 15 tRNA(His), cytoplasmic + 17 tRNA(Tyr), cytoplasmic + 24 tRNA(Ala), cytoplasmic + 33 tRNA(Asn), cytoplasmic + 18 tRNA(Gln), cytoplasmic + 29 tRNA(Gly), cytoplasmic + 44 tRNA(Lys), cytoplasmic + 26 tRNA(Phe), cytoplasmic + 30 tRNA(Pro), cytoplasmic + 38 tRNA(Ser), cytoplasmic + 29 tRNA(Thr), cytoplasmic + 33 tRNA(Asp), cytoplasmic + 22 s_1583 + 41 s_1591 + KLMA 10275 peptide  (cytoplasm)

16865. r_KLMA_10286_peptide_translation
   859 ATP + 1718 H2O + 859 GTP + 31 Val-tRNA(Val) + 29 Ile-tRNA(Ile) + 49 Leu-tRNA(Leu) + 11 Met-tRNA(Met) + 4 His-tRNA(His) + 12 Tyr-tRNA(Tyr) + 30 Ala-tRNA(Ala) + 15 Asn-tRNA(Asn) + 20 Gln-tRNA(Gln) + 24 Gly-tRNA(Gly) + 24 Lys-tRNA(Lys) + 13 Phe-tRNA(Phe) + 19 Pro-tRNA(Pro) + 35 Ser-tRNA(Ser) + 19 Thr-tRNA(Thr) + 34 Asp-tRNA(Asp) + 30 s_0428 + 30 s_0748 -> 1718 H+ + 859 ADP + 1718 phosphate + 859 GDP + 31 tRNA(Val), cytoplasmic + 29 tRNA(Ile), cytoplasmic + 49 tRNA(Leu), cytoplasmic + 11 tRNA(Met), cytoplasmic + 4 tRNA(His), cytoplasmic + 12 tRNA(Tyr), cytoplasmic + 30 tRNA(Ala), cytoplasmic + 15 tRNA(Asn), cytoplasmic + 20 tRNA(Gln), cytoplasmic + 24 tRNA(Gly), cytoplasmic + 24 tRNA(Lys), cytoplasmic + 13 tRNA(Phe), cytoplasmic + 19 tRNA(Pro), cytoplasmic + 35 tRNA(Ser), cytoplasmic + 19 tRNA(Thr), cytoplasmic + 34 tRNA(Asp), cytoplasmic + 30 s_1583 + 30 s_1591 + KLMA 10286 peptide  (cytoplasm)

16866. r_KLMA_10302_peptide_translation
   693 ATP + 1386 H2O + 693 GTP + 8 Val-tRNA(Val) + 15 Ile-tRNA(Ile) + 15 Leu-tRNA(Leu) + Trp-tRNA(Trp) + 13 Met-tRNA(Met) + 7 His-tRNA(His) + 6 Tyr-tRNA(Tyr) + 13 Ala-tRNA(Ala) + 13 Asn-tRNA(Asn) + 17 Gln-tRNA(Gln) + 13 Gly-tRNA(Gly) + 59 Lys-tRNA(Lys) + 15 Phe-tRNA(Phe) + 4 Pro-tRNA(Pro) + 31 Ser-tRNA(Ser) + 11 Thr-tRNA(Thr) + 23 Asp-tRNA(Asp) + 29 s_0428 + 53 s_0748 -> 1386 H+ + 693 ADP + 1386 phosphate + 693 GDP + 8 tRNA(Val), cytoplasmic + 15 tRNA(Ile), cytoplasmic + 15 tRNA(Leu), cytoplasmic + tRNA(Trp), cytoplasmic + 13 tRNA(Met), cytoplasmic + 7 tRNA(His), cytoplasmic + 6 tRNA(Tyr), cytoplasmic + 13 tRNA(Ala), cytoplasmic + 13 tRNA(Asn), cytoplasmic + 17 tRNA(Gln), cytoplasmic + 13 tRNA(Gly), cytoplasmic + 59 tRNA(Lys), cytoplasmic + 15 tRNA(Phe), cytoplasmic + 4 tRNA(Pro), cytoplasmic + 31 tRNA(Ser), cytoplasmic + 11 tRNA(Thr), cytoplasmic + 23 tRNA(Asp), cytoplasmic + 29 s_1583 + 53 s_1591 + KLMA 10302 peptide  (cytoplasm)

16867. r_KLMA_10334_peptide_translation
   1545 ATP + 3090 H2O + 1545 GTP + 45 Val-tRNA(Val) + 32 Ile-tRNA(Ile) + 74 Leu-tRNA(Leu) + 6 Trp-tRNA(Trp) + 23 Met-tRNA(Met) + 5 Cys-tRNA(Cys) + 16 His-tRNA(His) + 15 Tyr-tRNA(Tyr) + 61 Ala-tRNA(Ala) + 34 Asn-tRNA(Asn) + 29 Gln-tRNA(Gln) + 35 Gly-tRNA(Gly) + 77 Lys-tRNA(Lys) + 24 Phe-tRNA(Phe) + 19 Pro-tRNA(Pro) + 68 Ser-tRNA(Ser) + 32 Thr-tRNA(Thr) + 50 Asp-tRNA(Asp) + 44 s_0428 + 83 s_0748 -> 3090 H+ + 1545 ADP + 3090 phosphate + 1545 GDP + 45 tRNA(Val), cytoplasmic + 32 tRNA(Ile), cytoplasmic + 74 tRNA(Leu), cytoplasmic + 6 tRNA(Trp), cytoplasmic + 23 tRNA(Met), cytoplasmic + 5 tRNA(Cys), cytoplasmic + 16 tRNA(His), cytoplasmic + 15 tRNA(Tyr), cytoplasmic + 61 tRNA(Ala), cytoplasmic + 34 tRNA(Asn), cytoplasmic + 29 tRNA(Gln), cytoplasmic + 35 tRNA(Gly), cytoplasmic + 77 tRNA(Lys), cytoplasmic + 24 tRNA(Phe), cytoplasmic + 19 tRNA(Pro), cytoplasmic + 68 tRNA(Ser), cytoplasmic + 32 tRNA(Thr), cytoplasmic + 50 tRNA(Asp), cytoplasmic + 44 s_1583 + 83 s_1591 + KLMA 10334 peptide  (cytoplasm)

16868. r_KLMA_10349_peptide_translation
   543 ATP + 1086 H2O + 543 GTP + 19 Val-tRNA(Val) + 21 Ile-tRNA(Ile) + 26 Leu-tRNA(Leu) + 2 Trp-tRNA(Trp) + 7 Met-tRNA(Met) + 6 Cys-tRNA(Cys) + 7 His-tRNA(His) + 6 Tyr-tRNA(Tyr) + 13 Ala-tRNA(Ala) + 13 Asn-tRNA(Asn) + 10 Gln-tRNA(Gln) + 10 Gly-tRNA(Gly) + 36 Lys-tRNA(Lys) + 8 Phe-tRNA(Phe) + 12 Pro-tRNA(Pro) + 17 Ser-tRNA(Ser) + 11 Thr-tRNA(Thr) + 18 Asp-tRNA(Asp) + 10 s_0428 + 19 s_0748 -> 1086 H+ + 543 ADP + 1086 phosphate + 543 GDP + 19 tRNA(Val), cytoplasmic + 21 tRNA(Ile), cytoplasmic + 26 tRNA(Leu), cytoplasmic + 2 tRNA(Trp), cytoplasmic + 7 tRNA(Met), cytoplasmic + 6 tRNA(Cys), cytoplasmic + 7 tRNA(His), cytoplasmic + 6 tRNA(Tyr), cytoplasmic + 13 tRNA(Ala), cytoplasmic + 13 tRNA(Asn), cytoplasmic + 10 tRNA(Gln), cytoplasmic + 10 tRNA(Gly), cytoplasmic + 36 tRNA(Lys), cytoplasmic + 8 tRNA(Phe), cytoplasmic + 12 tRNA(Pro), cytoplasmic + 17 tRNA(Ser), cytoplasmic + 11 tRNA(Thr), cytoplasmic + 18 tRNA(Asp), cytoplasmic + 10 s_1583 + 19 s_1591 + KLMA 10349 peptide  (cytoplasm)

16869. r_KLMA_10376_peptide_translation
   371 ATP + 742 H2O + 371 GTP + 12 Val-tRNA(Val) + 7 Ile-tRNA(Ile) + 11 Leu-tRNA(Leu) + 2 Trp-tRNA(Trp) + 2 Met-tRNA(Met) + 4 His-tRNA(His) + 5 Tyr-tRNA(Tyr) + 23 Ala-tRNA(Ala) + 7 Asn-tRNA(Asn) + 13 Gln-tRNA(Gln) + 10 Gly-tRNA(Gly) + 17 Lys-tRNA(Lys) + 6 Phe-tRNA(Phe) + 5 Pro-tRNA(Pro) + 17 Ser-tRNA(Ser) + 11 Thr-tRNA(Thr) + 3 Asp-tRNA(Asp) + 19 s_0428 + 11 s_0748 -> 742 H+ + 371 ADP + 742 phosphate + 371 GDP + 12 tRNA(Val), cytoplasmic + 7 tRNA(Ile), cytoplasmic + 11 tRNA(Leu), cytoplasmic + 2 tRNA(Trp), cytoplasmic + 2 tRNA(Met), cytoplasmic + 4 tRNA(His), cytoplasmic + 5 tRNA(Tyr), cytoplasmic + 23 tRNA(Ala), cytoplasmic + 7 tRNA(Asn), cytoplasmic + 13 tRNA(Gln), cytoplasmic + 10 tRNA(Gly), cytoplasmic + 17 tRNA(Lys), cytoplasmic + 6 tRNA(Phe), cytoplasmic + 5 tRNA(Pro), cytoplasmic + 17 tRNA(Ser), cytoplasmic + 11 tRNA(Thr), cytoplasmic + 3 tRNA(Asp), cytoplasmic + 19 s_1583 + 11 s_1591 + KLMA 10376 peptide  (cytoplasm)

16870. r_KLMA_10388_peptide_translation
   833 ATP + 1666 H2O + 833 GTP + 20 Val-tRNA(Val) + 8 Ile-tRNA(Ile) + 26 Leu-tRNA(Leu) + Trp-tRNA(Trp) + 8 Met-tRNA(Met) + 5 His-tRNA(His) + 7 Tyr-tRNA(Tyr) + 35 Ala-tRNA(Ala) + 11 Asn-tRNA(Asn) + 20 Gln-tRNA(Gln) + 12 Gly-tRNA(Gly) + 67 Lys-tRNA(Lys) + 10 Phe-tRNA(Phe) + 12 Pro-tRNA(Pro) + 29 Ser-tRNA(Ser) + 11 Thr-tRNA(Thr) + 31 Asp-tRNA(Asp) + 25 s_0428 + 78 s_0748 -> 1666 H+ + 833 ADP + 1666 phosphate + 833 GDP + 20 tRNA(Val), cytoplasmic + 8 tRNA(Ile), cytoplasmic + 26 tRNA(Leu), cytoplasmic + tRNA(Trp), cytoplasmic + 8 tRNA(Met), cytoplasmic + 5 tRNA(His), cytoplasmic + 7 tRNA(Tyr), cytoplasmic + 35 tRNA(Ala), cytoplasmic + 11 tRNA(Asn), cytoplasmic + 20 tRNA(Gln), cytoplasmic + 12 tRNA(Gly), cytoplasmic + 67 tRNA(Lys), cytoplasmic + 10 tRNA(Phe), cytoplasmic + 12 tRNA(Pro), cytoplasmic + 29 tRNA(Ser), cytoplasmic + 11 tRNA(Thr), cytoplasmic + 31 tRNA(Asp), cytoplasmic + 25 s_1583 + 78 s_1591 + KLMA 10388 peptide  (cytoplasm)

16871. r_KLMA_10405_peptide_translation
   517 ATP + 1034 H2O + 517 GTP + 15 Val-tRNA(Val) + 6 Ile-tRNA(Ile) + 21 Leu-tRNA(Leu) + Trp-tRNA(Trp) + 4 Met-tRNA(Met) + 3 His-tRNA(His) + 19 Ala-tRNA(Ala) + 8 Asn-tRNA(Asn) + 15 Gln-tRNA(Gln) + 8 Gly-tRNA(Gly) + 33 Lys-tRNA(Lys) + 7 Phe-tRNA(Phe) + 8 Pro-tRNA(Pro) + 23 Ser-tRNA(Ser) + 8 Thr-tRNA(Thr) + 22 Asp-tRNA(Asp) + 20 s_0428 + 37 s_0748 -> 1034 H+ + 517 ADP + 1034 phosphate + 517 GDP + 15 tRNA(Val), cytoplasmic + 6 tRNA(Ile), cytoplasmic + 21 tRNA(Leu), cytoplasmic + tRNA(Trp), cytoplasmic + 4 tRNA(Met), cytoplasmic + 3 tRNA(His), cytoplasmic + 19 tRNA(Ala), cytoplasmic + 8 tRNA(Asn), cytoplasmic + 15 tRNA(Gln), cytoplasmic + 8 tRNA(Gly), cytoplasmic + 33 tRNA(Lys), cytoplasmic + 7 tRNA(Phe), cytoplasmic + 8 tRNA(Pro), cytoplasmic + 23 tRNA(Ser), cytoplasmic + 8 tRNA(Thr), cytoplasmic + 22 tRNA(Asp), cytoplasmic + 20 s_1583 + 37 s_1591 + KLMA 10405 peptide  (cytoplasm)

16872. r_KLMA_10418_peptide_translation
   607 ATP + 1214 H2O + 607 GTP + 19 Val-tRNA(Val) + 15 Ile-tRNA(Ile) + 26 Leu-tRNA(Leu) + 10 Met-tRNA(Met) + 7 His-tRNA(His) + 11 Tyr-tRNA(Tyr) + 16 Ala-tRNA(Ala) + 12 Asn-tRNA(Asn) + 16 Gln-tRNA(Gln) + 15 Gly-tRNA(Gly) + 34 Lys-tRNA(Lys) + 19 Phe-tRNA(Phe) + 14 Pro-tRNA(Pro) + 17 Ser-tRNA(Ser) + 11 Thr-tRNA(Thr) + 22 Asp-tRNA(Asp) + 14 s_0428 + 25 s_0748 -> 1214 H+ + 607 ADP + 1214 phosphate + 607 GDP + 19 tRNA(Val), cytoplasmic + 15 tRNA(Ile), cytoplasmic + 26 tRNA(Leu), cytoplasmic + 10 tRNA(Met), cytoplasmic + 7 tRNA(His), cytoplasmic + 11 tRNA(Tyr), cytoplasmic + 16 tRNA(Ala), cytoplasmic + 12 tRNA(Asn), cytoplasmic + 16 tRNA(Gln), cytoplasmic + 15 tRNA(Gly), cytoplasmic + 34 tRNA(Lys), cytoplasmic + 19 tRNA(Phe), cytoplasmic + 14 tRNA(Pro), cytoplasmic + 17 tRNA(Ser), cytoplasmic + 11 tRNA(Thr), cytoplasmic + 22 tRNA(Asp), cytoplasmic + 14 s_1583 + 25 s_1591 + KLMA 10418 peptide  (cytoplasm)

16873. r_KLMA_10484_peptide_translation
   1025 ATP + 2050 H2O + 1025 GTP + 32 Val-tRNA(Val) + 32 Ile-tRNA(Ile) + 51 Leu-tRNA(Leu) + Trp-tRNA(Trp) + 11 Met-tRNA(Met) + 4 Cys-tRNA(Cys) + 7 His-tRNA(His) + 14 Tyr-tRNA(Tyr) + 39 Ala-tRNA(Ala) + 24 Asn-tRNA(Asn) + 19 Gln-tRNA(Gln) + 33 Gly-tRNA(Gly) + 50 Lys-tRNA(Lys) + 24 Phe-tRNA(Phe) + 22 Pro-tRNA(Pro) + 32 Ser-tRNA(Ser) + 30 Thr-tRNA(Thr) + 29 Asp-tRNA(Asp) + 27 s_0428 + 31 s_0748 -> 2050 H+ + 1025 ADP + 2050 phosphate + 1025 GDP + 32 tRNA(Val), cytoplasmic + 32 tRNA(Ile), cytoplasmic + 51 tRNA(Leu), cytoplasmic + tRNA(Trp), cytoplasmic + 11 tRNA(Met), cytoplasmic + 4 tRNA(Cys), cytoplasmic + 7 tRNA(His), cytoplasmic + 14 tRNA(Tyr), cytoplasmic + 39 tRNA(Ala), cytoplasmic + 24 tRNA(Asn), cytoplasmic + 19 tRNA(Gln), cytoplasmic + 33 tRNA(Gly), cytoplasmic + 50 tRNA(Lys), cytoplasmic + 24 tRNA(Phe), cytoplasmic + 22 tRNA(Pro), cytoplasmic + 32 tRNA(Ser), cytoplasmic + 30 tRNA(Thr), cytoplasmic + 29 tRNA(Asp), cytoplasmic + 27 s_1583 + 31 s_1591 + KLMA 10484 peptide  (cytoplasm)

16874. r_KLMA_10503_peptide_translation
   1419 ATP + 2838 H2O + 1419 GTP + 40 Val-tRNA(Val) + 43 Ile-tRNA(Ile) + 73 Leu-tRNA(Leu) + 4 Trp-tRNA(Trp) + 11 Met-tRNA(Met) + 10 Cys-tRNA(Cys) + 18 His-tRNA(His) + 12 Tyr-tRNA(Tyr) + 32 Ala-tRNA(Ala) + 46 Asn-tRNA(Asn) + 21 Gln-tRNA(Gln) + 26 Gly-tRNA(Gly) + 63 Lys-tRNA(Lys) + 23 Phe-tRNA(Phe) + 34 Pro-tRNA(Pro) + 79 Ser-tRNA(Ser) + 42 Thr-tRNA(Thr) + 49 Asp-tRNA(Asp) + 31 s_0428 + 52 s_0748 -> 2838 H+ + 1419 ADP + 2838 phosphate + 1419 GDP + 40 tRNA(Val), cytoplasmic + 43 tRNA(Ile), cytoplasmic + 73 tRNA(Leu), cytoplasmic + 4 tRNA(Trp), cytoplasmic + 11 tRNA(Met), cytoplasmic + 10 tRNA(Cys), cytoplasmic + 18 tRNA(His), cytoplasmic + 12 tRNA(Tyr), cytoplasmic + 32 tRNA(Ala), cytoplasmic + 46 tRNA(Asn), cytoplasmic + 21 tRNA(Gln), cytoplasmic + 26 tRNA(Gly), cytoplasmic + 63 tRNA(Lys), cytoplasmic + 23 tRNA(Phe), cytoplasmic + 34 tRNA(Pro), cytoplasmic + 79 tRNA(Ser), cytoplasmic + 42 tRNA(Thr), cytoplasmic + 49 tRNA(Asp), cytoplasmic + 31 s_1583 + 52 s_1591 + KLMA 10503 peptide  (cytoplasm)

16875. r_KLMA_10507_peptide_translation
   469 ATP + 938 H2O + 469 GTP + 15 Val-tRNA(Val) + 9 Ile-tRNA(Ile) + 29 Leu-tRNA(Leu) + 3 Met-tRNA(Met) + 2 Cys-tRNA(Cys) + 5 His-tRNA(His) + 16 Tyr-tRNA(Tyr) + 20 Ala-tRNA(Ala) + 10 Asn-tRNA(Asn) + 10 Gln-tRNA(Gln) + 20 Gly-tRNA(Gly) + 15 Lys-tRNA(Lys) + 5 Phe-tRNA(Phe) + 6 Pro-tRNA(Pro) + 17 Ser-tRNA(Ser) + 11 Thr-tRNA(Thr) + 16 Asp-tRNA(Asp) + 12 s_0428 + 13 s_0748 -> 938 H+ + 469 ADP + 938 phosphate + 469 GDP + 15 tRNA(Val), cytoplasmic + 9 tRNA(Ile), cytoplasmic + 29 tRNA(Leu), cytoplasmic + 3 tRNA(Met), cytoplasmic + 2 tRNA(Cys), cytoplasmic + 5 tRNA(His), cytoplasmic + 16 tRNA(Tyr), cytoplasmic + 20 tRNA(Ala), cytoplasmic + 10 tRNA(Asn), cytoplasmic + 10 tRNA(Gln), cytoplasmic + 20 tRNA(Gly), cytoplasmic + 15 tRNA(Lys), cytoplasmic + 5 tRNA(Phe), cytoplasmic + 6 tRNA(Pro), cytoplasmic + 17 tRNA(Ser), cytoplasmic + 11 tRNA(Thr), cytoplasmic + 16 tRNA(Asp), cytoplasmic + 12 s_1583 + 13 s_1591 + KLMA 10507 peptide  (cytoplasm)

16876. r_KLMA_10526_peptide_translation
   799 ATP + 1598 H2O + 799 GTP + 30 Val-tRNA(Val) + 33 Ile-tRNA(Ile) + 38 Leu-tRNA(Leu) + 3 Trp-tRNA(Trp) + 9 Met-tRNA(Met) + 6 Cys-tRNA(Cys) + 5 His-tRNA(His) + 10 Tyr-tRNA(Tyr) + 18 Ala-tRNA(Ala) + 15 Asn-tRNA(Asn) + 20 Gln-tRNA(Gln) + 20 Gly-tRNA(Gly) + 40 Lys-tRNA(Lys) + 14 Phe-tRNA(Phe) + 9 Pro-tRNA(Pro) + 35 Ser-tRNA(Ser) + 26 Thr-tRNA(Thr) + 28 Asp-tRNA(Asp) + 18 s_0428 + 22 s_0748 -> 1598 H+ + 799 ADP + 1598 phosphate + 799 GDP + 30 tRNA(Val), cytoplasmic + 33 tRNA(Ile), cytoplasmic + 38 tRNA(Leu), cytoplasmic + 3 tRNA(Trp), cytoplasmic + 9 tRNA(Met), cytoplasmic + 6 tRNA(Cys), cytoplasmic + 5 tRNA(His), cytoplasmic + 10 tRNA(Tyr), cytoplasmic + 18 tRNA(Ala), cytoplasmic + 15 tRNA(Asn), cytoplasmic + 20 tRNA(Gln), cytoplasmic + 20 tRNA(Gly), cytoplasmic + 40 tRNA(Lys), cytoplasmic + 14 tRNA(Phe), cytoplasmic + 9 tRNA(Pro), cytoplasmic + 35 tRNA(Ser), cytoplasmic + 26 tRNA(Thr), cytoplasmic + 28 tRNA(Asp), cytoplasmic + 18 s_1583 + 22 s_1591 + KLMA 10526 peptide  (cytoplasm)

16877. r_KLMA_10531_peptide_translation
   971 ATP + 1942 H2O + 971 GTP + 32 Val-tRNA(Val) + 23 Ile-tRNA(Ile) + 47 Leu-tRNA(Leu) + 3 Trp-tRNA(Trp) + 9 Met-tRNA(Met) + 3 Cys-tRNA(Cys) + 8 His-tRNA(His) + 14 Tyr-tRNA(Tyr) + 26 Ala-tRNA(Ala) + 21 Asn-tRNA(Asn) + 25 Gln-tRNA(Gln) + 21 Gly-tRNA(Gly) + 47 Lys-tRNA(Lys) + 26 Phe-tRNA(Phe) + 19 Pro-tRNA(Pro) + 38 Ser-tRNA(Ser) + 33 Thr-tRNA(Thr) + 30 Asp-tRNA(Asp) + 19 s_0428 + 41 s_0748 -> 1942 H+ + 971 ADP + 1942 phosphate + 971 GDP + 32 tRNA(Val), cytoplasmic + 23 tRNA(Ile), cytoplasmic + 47 tRNA(Leu), cytoplasmic + 3 tRNA(Trp), cytoplasmic + 9 tRNA(Met), cytoplasmic + 3 tRNA(Cys), cytoplasmic + 8 tRNA(His), cytoplasmic + 14 tRNA(Tyr), cytoplasmic + 26 tRNA(Ala), cytoplasmic + 21 tRNA(Asn), cytoplasmic + 25 tRNA(Gln), cytoplasmic + 21 tRNA(Gly), cytoplasmic + 47 tRNA(Lys), cytoplasmic + 26 tRNA(Phe), cytoplasmic + 19 tRNA(Pro), cytoplasmic + 38 tRNA(Ser), cytoplasmic + 33 tRNA(Thr), cytoplasmic + 30 tRNA(Asp), cytoplasmic + 19 s_1583 + 41 s_1591 + KLMA 10531 peptide  (cytoplasm)

16878. r_KLMA_10595_peptide_translation
   493 ATP + 986 H2O + 493 GTP + 27 Val-tRNA(Val) + 12 Ile-tRNA(Ile) + 27 Leu-tRNA(Leu) + 4 Met-tRNA(Met) + 5 Cys-tRNA(Cys) + 4 His-tRNA(His) + 6 Tyr-tRNA(Tyr) + 19 Ala-tRNA(Ala) + 13 Asn-tRNA(Asn) + 14 Gln-tRNA(Gln) + 19 Gly-tRNA(Gly) + 2 Lys-tRNA(Lys) + 6 Phe-tRNA(Phe) + 8 Pro-tRNA(Pro) + 17 Ser-tRNA(Ser) + 20 Thr-tRNA(Thr) + 13 Asp-tRNA(Asp) + 13 s_0428 + 17 s_0748 -> 986 H+ + 493 ADP + 986 phosphate + 493 GDP + 27 tRNA(Val), cytoplasmic + 12 tRNA(Ile), cytoplasmic + 27 tRNA(Leu), cytoplasmic + 4 tRNA(Met), cytoplasmic + 5 tRNA(Cys), cytoplasmic + 4 tRNA(His), cytoplasmic + 6 tRNA(Tyr), cytoplasmic + 19 tRNA(Ala), cytoplasmic + 13 tRNA(Asn), cytoplasmic + 14 tRNA(Gln), cytoplasmic + 19 tRNA(Gly), cytoplasmic + 2 tRNA(Lys), cytoplasmic + 6 tRNA(Phe), cytoplasmic + 8 tRNA(Pro), cytoplasmic + 17 tRNA(Ser), cytoplasmic + 20 tRNA(Thr), cytoplasmic + 13 tRNA(Asp), cytoplasmic + 13 s_1583 + 17 s_1591 + KLMA 10595 peptide  (cytoplasm)